Tyrosine metabolism in Fusobacterium mortiferum ATCC 9817
Subsystem of 469616.30 (emmamglass/PATHGENN), a genome-scale metabolic model of Fusobacterium mortiferum ATCC 9817. It holds 4 reactions and 4 genes.
The model file names no subsystems; reactions are grouped by the subsystem or pathway that their identifiers have in BiGG, VMH, KEGG or MetaCyc, so a group may be only a fragment of its pathway.
The model names genes by KEGG entries, such as fmo:C4N19_05355. These are probably homologs, not this organism's own genes.

1. 3,4-Dihydroxyphenylglycolaldehyde Reductase, EC 1.1.1.1
   3,4-Dihydroxymandelaldehyde + NADH + H+ ⇌ 3,4-Dihydroxyphenylethyleneglycol + NAD  (cytosol)
   Genes: fmo:C4N19_05355 or fmo:C4N19_05825

2. 3-Fumarylpyruvate Fumarylhydrolase, EC 3.7.1.-, 3.7.1.20, 3.7.1.5
   3-Fumarylpyruvate + H2O → Pyruvate + H+ + Fumarate  (cytosol)
   Genes: bacq:DOE78_09155

3. 3-Hydroxyphenylacetate,NADH:oxygen oxidoreductase (3-hydroxylating), EC 1.14.13.3, 1.14.14.9
   3-Hydroxyphenylacetate + NADH + O2 + H+ → Homoprotocatechuate + H2O + NAD  (cytosol)
   Genes: psil:PMA3_18105

4. 4-hydroxyphenylacetate,NADH:oxygen oxidoreductase (3-hydroxylating), EC 1.14.13.3, 1.14.14.9
   4-Hydroxyphenylacetate + NADH + O2 + H+ → Homoprotocatechuate + H2O + NAD  (cytosol)
   Genes: psil:PMA3_18105